87541.3 (emmamglass/bacterialvaginosis_interactions): Phenylalanine metabolism
Organism: Aerococcus christensenii
7 reactions and 12 genes.
The model file names no subsystems; reactions are grouped by the subsystem or pathway that their identifiers have in BiGG, VMH, KEGG or MetaCyc, so a group may be only a fragment of its pathway.
Identifiers like mdv:C5Q96_00430 are KEGG genes, often of other species, which seem to stand in for this genome's matching genes.

1. Phenylalanine Transaminase, EC 2.6.1.1, 2.6.1.5, 2.6.1.57
   L-Glutamate + Phenylpyruvate <=> 2-Oxoglutarate + L-Phenylalanine  (cytosol)
   Genes: mdv:C5Q96_00430

2. 2-phenylacetamide amidohydrolase, EC 3.5.1.4
   2-Phenylacetamide + H2O + H+ <=> NH3 + PACT  (cytosol)
   Genes: lagg:B0E33_10030 or acg:AWM71_02425 or acg:AWM71_02430

3. Phenylacetate-Coa Ligase, EC 6.2.1.30
   PACT + ATP + CoA => Phenylacetyl-CoA + PPi + AMP + 2 H+  (cytosol)
   Genes: dwd:DSCW_47150 or dat:HRM2_37970 or dba:Dbac_1405

4. Aldehyde:NADP+ oxidoreductase, EC 1.2.1.5
   H2O + NADP + alpha-Tolualdehyde <=> NADPH + H+ + PACT  (cytosol)

5. N-Benzoylglycine amidohydrolase, EC 3.5.1.32
   Hippurate + H2O <=> Glycine + Benzoate  (cytosol)
   Genes: hht:F506_04650 or pfib:PI93_000705 or avi:Avi_5199

6. trans-Cinnamate,NADH:oxygen oxidoreductase (2,3-hydroxylating), EC 1.14.12.19
   (E)-Cinnamate + NADH + O2 + H+ => cis-3-(3-Carboxyethenyl)-3,5-cyclohexadiene-1,2-diol + NAD  (cytosol)
   Genes: marm:YQ22_01785 or msa:Mycsm_03302

7. 3-phenylpropanoate,NADH:oxygen oxidoreductase (2,3-hydroxylating), EC 1.14.12.19
   Phenylpropanoate + NADH + O2 + H+ => cis-3-(3-carboxyethyl)-3,5-cyclohexadiene-1,2-diol + NAD  (cytosol)
   Genes: marm:YQ22_01785 or msa:Mycsm_03302